Limonene and pinene degradation in Sinorhizobium medicae (strain WSM419)
Subsystem of Path2Models BMID000000141224, a genome-scale metabolic model of Sinorhizobium medicae (strain WSM419). It holds 5 reactions and 13 genes.
The model assigns no subsystems; reactions are grouped by the KEGG pathway of their KEGG reaction, so a group may be only a fragment of its pathway. Arrows are two-way because the pipeline did not curate directions.

reaction | equation | compartment | EC | gene rule | PMID
Aldehyde:NAD+ oxidoreductase | H2O + perillyl aldehyde + NAD(+) ⇌ 2 H(+) + NADH(2-) + perillate | intracellular | 1.2.1.3 | Smed_2260 or Smed_2414 or Smed_3159 or Smed_4477 or Smed_4632 or Smed_5602 or Smed_5721 or Smed_6251 | -
cis-2-Methyl-5-isopropylhexa-2,5-dienal dehydrogenase | H2O + (2Z)-5-isopropyl-2-methylhexa-2,5-dienal + NAD(+) ⇌ H(+) + H(+) + NADH(2-) + cis-2-Methyl-5-isopropylhexa-2,5-dienoic acid | intracellular | 1.2.1.- | Smed_2129 | -
trans-2-Methyl-5-isopropylhexa-2,5-dienoyl-CoA hydro-lyase | 3-Hydroxy-2,6-dimethyl-5-methylene-heptanoyl-CoA ⇌ trans-2-Methyl-5-isopropylhexa-2,5-dienoyl-CoA + H2O | intracellular | 4.2.1.17 | Smed_0144 or Smed_3574 or Smed_4242 | -
cis-2-Methyl-5-isopropylhexa-2,5-dienoyl-CoA hydro-lyase | 3-Hydroxy-2,6-dimethyl-5-methylene-heptanoyl-CoA ⇌ cis-2-Methyl-5-isopropylhexa-2,5-dienoyl-CoA + H2O | intracellular | 4.2.1.17 | Smed_0144 or Smed_3574 or Smed_4242 | -
2,6-Dimethyl-5-methylene-3-oxo-heptanoyl-CoA C-acetyltransferase | CoA + 2,6-Dimethyl-5-methylene-3-oxo-heptanoyl-CoA ⇌ propionyl-CoA(4-) + 3-Isopropylbut-3-enoyl-CoA | intracellular | 2.3.1.- | Smed_4229 | -